Phosphatidylethanolamine Biosynthesis PE(24:1(15Z)/16:1(9Z)) (SMP0150917, PW152586)

Organism: Bos taurus
Category: Metabolite Pathway / Metabolic
Propagated by homology from SMP0015871

Description
Phosphatidylethanolamines (PE) are a class of phospholipids that incorporate a phosphoric acid headgroup into a diacylglycerol backbone. They are the second most abundant phospholipid in eukaryotic cell membranes, and contrary to phosphatidylcholine, it is concentrated with phosphatidylserine in the cell membrane's inner leaflet. In Homo sapiens, there exist two phosphatidylethanolamine biosynthesis pathways. In the visualization, all enzymes that are dark green in colour are membrane-localized. The first pathway synthesizes phosphatidylethanolamine from ethanolamine via the Kennedy pathway. First, the cytosol-localized enzyme choline/ethanolamine kinase catalyzes the conversion of choline into phosphocholine. Second, choline-phosphate cytidylyltransferase, localized to the endoplasmic reticulum membrane, catalyzes the conversion of phosphocholine to CDP-choline. Last, choline/ethanolaminephosphotransferase catalyzes phosphatidylcholine biosynthesis from CDP-choline. It requires either magnesium or manganese ions as cofactors. Phosphatidylethanolamine is also synthesized from phosphatidylserine at the mitochondrial inner membrane by phosphatidylserine decarboxylase. Phosphatidylserine, itself, is synthesized using a base-exchange reaction with phosphatidylcholine. This reaction is catalyzed by phosphatidylserine synthase which is located in the endoplasmic reticulum membrane.

Proteins
Ethanolamine-phosphate cytidylyltransferase (PCYT2, Q5EA75)

Metabolites
Adenosine diphosphate; Adenosine triphosphate; Carbon dioxide; CDP-ethanolamine; Choline; Cytidine monophosphate; Cytidine triphosphate; DG(24:1(15Z)/16:1(9Z)/0:0); Ethanolamine; Hydrogen Ion; L-Serine; O-Phosphoethanolamine; PC(24:1(15Z)/16:1(9Z)); PE(24:1(15Z)/16:1(9Z)); Phosphatidylcholine; PS(24:1(15Z)/16:1(9Z)); Pyrophosphate

Reactions among these elements
1. Ethanolamine + Adenosine triphosphate => O-Phosphoethanolamine + Adenosine diphosphate + Hydrogen Ion; enzyme: Choline/ethanolamine kinase
2. Cytidine triphosphate + O-Phosphoethanolamine => Pyrophosphate + CDP-ethanolamine; enzyme: Ethanolamine-phosphate cytidylyltransferase (PCYT2)
3. CDP-ethanolamine + DG(24:1(15Z)/16:1(9Z)/0:0) => Cytidine monophosphate + PE(24:1(15Z)/16:1(9Z)); enzyme: Choline/ethanolaminephosphotransferase
4. PC(24:1(15Z)/16:1(9Z)) + L-Serine => Choline + PS(24:1(15Z)/16:1(9Z)); enzyme: Phosphatidylserine synthase
5. PS(24:1(15Z)/16:1(9Z)) => PE(24:1(15Z)/16:1(9Z)) + Carbon dioxide; enzyme: Phosphatidylserine decarboxylase

References
PMID 19393038, PMID 16305752, PMID 6859873